A KEGG organism pathway
Organism: Shewanella sp. MR-7 (Prokaryotes > Bacteria > other Gammaproteobacteria > Shewanella)
Derived from the reference map by orthology, which does not show that the pathway is active here.

## Reactions
  Propenoyl-CoA <=> 3-Hydroxypropionyl-CoA. 3-Hydroxypropionyl-CoA <=> Propenoyl-CoA + H2O (R03045, EC 4.2.1.17). Catalysed by 3-hydroxyacyl-CoA dehydrogenase / enoyl-CoA hydratase / 3-hydroxybutyryl-CoA epimerase: Shewmr7_1473; 3-hydroxyacyl-CoA dehydrogenase / enoyl-CoA hydratase / 3-hydroxybutyryl-CoA epimerase / enoyl-CoA isomerase: Shewmr7_0016.
  3-Oxopropanoate => Acetyl-CoA. 3-Oxopropanoate + CoA + NAD+ <=> Acetyl-CoA + CO2 + NADH + H+ (R00705, EC 1.2.1.18, 1.2.1.27). Catalysed by malonate-semialdehyde dehydrogenase (acetylating) / methylmalonate-semialdehyde dehydrogenase: Shewmr7_3010, Shewmr7_2663.
  3-Oxopropanoate => Acetyl-CoA. 3-Oxopropanoate + CoA + NADP+ <=> Acetyl-CoA + CO2 + NADPH + H+ (R00706, EC 1.2.1.18). Catalysed by malonate-semialdehyde dehydrogenase (acetylating) / methylmalonate-semialdehyde dehydrogenase: Shewmr7_3010, Shewmr7_2663.
  3-Oxopropanoate <=> beta-Alanine. L-Alanine + 3-Oxopropanoate <=> Pyruvate + beta-Alanine (R00907, EC 2.6.1.18). Catalysed by beta-alanine--pyruvate transaminase: Shewmr7_3009.
  beta-Alanine <=> 3-Oxopropanoate. beta-Alanine + 2-Oxoglutarate <=> 3-Oxopropanoate + L-Glutamate (R00908, EC 2.6.1.19). Catalysed by 4-aminobutyrate aminotransferase / (S)-3-amino-2-methylpropionate transaminase / 5-aminovalerate transaminase: Shewmr7_2994.
  beta-Alanine => Pantothenate. ATP + (R)-Pantoate + beta-Alanine <=> AMP + Diphosphate + Pantothenate (R02473, EC 6.3.2.1). Catalysed by pantoate--beta-alanine ligase: Shewmr7_3297.

## Compounds on the reference map, across all species
Acetyl-CoA; L-Aspartate; Malonyl-CoA; beta-Alanine; Propanoyl-CoA; Uracil; L-Histidine; 3-Oxopropanoate; Spermidine; 4-Aminobutanoate; Malonate; Carnosine; 5,6-Dihydrouracil; 4-Aminobutyraldehyde; Spermine; Propynoate; Pantothenate; Propenoyl-CoA; 1,3-Diaminopropane; 3-Hydroxypropanoate; N-Acetyl-beta-alanine; beta-Alanyl-N(pi)-methyl-L-histidine; beta-Alanyl-CoA; 3-Ureidopropionate; D-4'-Phosphopantothenate; Quinolinate; beta-Alanyl-L-arginine; beta-Alanyl-L-lysine; 3-Aminopropanal; 3-Hydroxypropionyl-CoA; beta-Nitropropanoate; 3-Aminopropiononitrile

This pathway is beta-Alanine metabolism - Shewanella sp. MR-7.
KEGG pathway shm00410
Class: Metabolism > Metabolism of other amino acids

## Related pathways
  Fatty acid biosynthesis; Pyrimidine metabolism; Alanine, aspartate and glutamate metabolism; Arginine and proline metabolism; Cyanoamino acid metabolism; Propanoate metabolism; Pantothenate and CoA biosynthesis
